De Novo Triacylglycerol Biosynthesis TG(18:1(11Z)/22:1(13Z)/22:4(7Z,10Z,13Z,16Z)) (SMP0021895, PW022770)

Organism: Homo sapiens
Category: Metabolic

Reactions and transport:
1. NADH + Dihydroxyacetone phosphate + Hydrogen Ion => NAD + Glycerol 3-phosphate; enzyme: Glycerol-3-phosphate dehydrogenase [NAD(+)], cytoplasmic (GPD1)
2. Glycerol 3-phosphate + cis-Vaccenoyl-CoA => Coenzyme A + LPA(18:1(11Z)/0:0); enzyme: Glycerol-3-phosphate acyltransferase 1, mitochondrial (GPAM)
3. LPA(18:1(11Z)/0:0) + Erucoyl-CoA => Coenzyme A + PA(18:1(11Z)/22:1(13Z)); enzyme: 1-acyl-sn-glycerol-3-phosphate acyltransferase alpha (AGPAT1)
4. Water + PA(18:1(11Z)/22:1(13Z)) => DG(18:1(11Z)/22:1(13Z)/0:0) + Phosphate; enzyme: Phosphatidate phosphatase LPIN1 (LPIN1)
5. DG(18:1(11Z)/22:1(13Z)/0:0) + Adrenoyl-CoA => Coenzyme A + TG(18:1(11Z)/22:1(13Z)/22:4(7Z,10Z,13Z,16Z)); enzyme: Diacylglycerol O-acyltransferase 1 (DGAT1)

Linked pathways:
Glycolysis via Dihydroxyacetone phosphate

Proteins:
Glycerol-3-phosphate acyltransferase 1, mitochondrial (GPAM, Q9HCL2); Glycerol-3-phosphate dehydrogenase [NAD(+)], cytoplasmic (GPD1, P21695); 1-acyl-sn-glycerol-3-phosphate acyltransferase alpha (AGPAT1, Q99943); Diacylglycerol O-acyltransferase 1 (DGAT1, O75907); Phosphatidate phosphatase LPIN1 (LPIN1, Q14693)

Metabolites:
Adrenoyl-CoA; Coenzyme A; DG(18:1(11Z)/22:1(13Z)/0:0); Dihydroxyacetone phosphate; Erucoyl-CoA; Glycerol 3-phosphate; Hydrogen Ion; LPA(18:1(11Z)/0:0); NAD; NADH; PA(18:1(11Z)/22:1(13Z)); Phosphate; TG(18:1(11Z)/22:1(13Z)/22:4(7Z,10Z,13Z,16Z)); Water; cis-Vaccenoyl-CoA

Summary:
A triglyceride (TG, triacylglycerol, TAG, or triacylglyceride) is an ester derived from glycerol and three fatty acids. Triglycerides are the main constituents of body fat in humans and other animals, as well as vegetable fat. They are also present in the blood to enable the bidirectional transference of adipose fat and blood glucose from the liver, and are a major component of human skin oils. (Wikipedia) De novo biosynthesis of triglycerides is also known as the phosphatidic acid pathway, and it is mainly associated with the liver and adipose tissue. All membrane-localized enzymes are coloured dark green in the image. First, dihydroxyacetone phosphate (or glycerone phosphate) from glycolysis is used by the cytosolic enzyme glycerol-3-phosphate dehydrogenase [NAD(+)] to synthesize sn-glycerol 3-phosphate. Second, the mitochondrial outer membrane enzyme glycerol-3-phosphate acyltransferase esterifies an acyl-group to the sn-1 position of sn-glycerol 3-phosphate to form 1-acyl-sn-glycerol 3-phosphate (lysophosphatidic acid or LPA). The next three steps are localized to the endoplasmic reticulum membrane. The enzyme 1-acyl-sn-glycerol-3-phosphate acyltransferase converts LPA into phosphatidic acid (1,2-diacyl-sn-glycerol 3-phosphate) by esterifying an acyl-group to the sn-2 position of the glycerol backbone. Next, magnesium-dependent phosphatidate phosphatase catalyzes the conversion of phosphatidic acid into diacylglycerol. Last, the enzyme diacylglycerol O-acyltransferase synthesizes triacylglycerol from diacylglycerol and a fatty acyl-CoA.

References:
PMID 18238778, PMID 21873652, PMID 16214399, PMID 8944226, PMID 24549054, PMID 7772607, PMID 14702039, PMID 17974005